1891207.3 (emmamglass/ProbioticsAndWomensHealth): Steroid degradation
Organism: Thaumasiovibrio subtropicus
3 reactions and 3 genes.
The model file names no subsystems; reactions are grouped by the subsystem or pathway that their identifiers have in BiGG, VMH, KEGG or MetaCyc, so a group may be only a fragment of its pathway.
Identifiers like adk:Alide2_3000 are KEGG genes, often of other species, which seem to stand in for this genome's matching genes.

reaction | equation | compartment | EC | gene rule | PMID
rxn16802_c: 5-androstene-3,17-dione delta5-delta4-isomerase | 5-Androstene-3,17-dione <=> Androstenedione | cytosol | 5.3.3.1 | adk:Alide2_3000 | -
rxn16758_c: Cholesterol:Nad+ 3-Oxidoreductase | Cholesterol + NAD <=> Cholestenone + NADH + H+ | cytosol | 1.1.1.145, 5.3.3.1 | kbs:EPA93_33540 | -
rxn16701_c: Androsta-1,4-Diene-3,17-Dione,Nadh:Oxygen Oxidoreductase (9Alpha-Hydroxylating) | 1,4-Androstadiene-3,17-dione + NADH + O2 + H+ => 9alpha-Hydroxyandrosta-1,4-diene-3,17-dione + H2O + NAD | cytosol | 1.14.13.142 | aqs:DKK66_00835 | -

Genes: adk:Alide2_3000, kbs:EPA93_33540, aqs:DKK66_00835